S16_minglc_871_04-11-2021 (andreas-wagner-uzh/community-assembly-2022): Transport (part 2 of 3)
Organism: an organism or community that the file does not name
775 reactions.
The model file names no subsystems; reactions are grouped by the subsystem or pathway that their identifiers have in BiGG, VMH, KEGG or MetaCyc, so a group may be only a fragment of its pathway.

272. ijo1366_T_ECOLI_1506_ARBTNtex
   H+ [periplasm] + arbtn [periplasm] -> H+ [cytosol] + arbtn [extracellular space]

273. ijo1366_T_ECOLI_1769_G3PEtex
   g3pe [extracellular space] <-> Glycerophosphoethanolamine [periplasm]

274. ijo1366_T_ECOLI_1560_G3PEabcpp
   H2O [cytosol] + ATP [cytosol] + Glycerophosphoethanolamine [periplasm] -> ADP [cytosol] + Phosphate [cytosol] + H+ [cytosol] + g3pe [cytosol]

275. ijo1366_T_ECOLI_2012_PPTtex
   ppt [extracellular space] <-> ppt [periplasm]

276. ijo1366_T_ECOLI_2073_XYLUtex
   xylu-L [extracellular space] <-> xylu-L [periplasm]

277. ijo1366_T_ECOLI_1895_XYLUt2pp
   H+ [periplasm] + xylu-L [periplasm] -> H+ [cytosol] + xylu-L [cytosol]

278. ijo1366_T_ECOLI_1754_FRUtex
   fru [extracellular space] <-> fru [periplasm]

279. ijo1366_T_ECOLI_1755_FRUptspp
   Phosphoenolpyruvate [cytosol] + fru [periplasm] -> Pyruvate [cytosol] + f1p [cytosol]

280. ijo1366_T_ECOLI_1756_FRUpts2pp
   Phosphoenolpyruvate [cytosol] + fru [periplasm] -> Pyruvate [cytosol] + D-fructose-6-phosphate [cytosol]

281. ijo1366_T_ECOLI_1721_FEENTERtpp
   H+ [periplasm] + Enterochelin [cytosol] -> H+ [cytosol] + enter [periplasm]

282. ijo1366_T_ECOLI_1722_FEENTERtex
   H+ [periplasm] + enter [periplasm] -> H+ [cytosol] + enter [extracellular space]

283. ijo1366_T_ECOLI_1621_PGP160abcpp
   H2O [cytosol] + ATP [cytosol] + Phosphatidylglycerophosphate (dihexadecanoyl, n-C16:0) [cytosol] -> ADP [cytosol] + Phosphate [cytosol] + H+ [cytosol] + pgp160 [periplasm]

284. ijo1366_T_ECOLI_1897_H2tex
   h2 [extracellular space] <-> h2 [periplasm]

285. ijo1366_T_ECOLI_1898_H2tpp
   h2 [periplasm] <-> H2 [cytosol]

286. ijo1366_ECOLI_1421_HYD3pp_nottransport
   2 H+ [cytosol] + H2 [cytosol] + 2dmmq8 [cytosol] -> 2-Demethylmenaquinol 8 [cytosol] + 2 H+ [periplasm]

287. ijo1366_ECOLI_1424_TMAOR2pp_nottransport
   2-Demethylmenaquinol 8 [cytosol] + H+ [periplasm] + tmao [periplasm] -> H2O [periplasm] + tma [periplasm] + 2dmmq8 [cytosol]

288. ijo1366_ECOLI_1422_NADH18pp_nottransport
   NADH [cytosol] + 4 H+ [cytosol] + 2dmmq8 [cytosol] -> 2-Demethylmenaquinol 8 [cytosol] + NAD [cytosol] + 3 H+ [periplasm]

289. ijo1366_ECOLI_1423_DMSOR2pp_nottransport
   2-Demethylmenaquinol 8 [cytosol] + DMSO [periplasm] -> H2O [periplasm] + Methyl sulfide [periplasm] + 2dmmq8 [cytosol]

290. ijo1366_T_ECOLI_1986_NO3tex
   no3 [extracellular space] <-> Nitrate [periplasm]

291. ijo1366_T_ECOLI_2041_THYMtex
   thym [extracellular space] <-> thym [periplasm]

292. ijo1366_ECOLI_1580_LIPAabcpp_nottransport
   H2O [cytosol] + ATP [cytosol] + lipa [cytosol] -> ADP [cytosol] + Phosphate [cytosol] + H+ [cytosol] + lipa [periplasm]

293. ECOLI_1932_LIPAtex_nottransport
   lipa [periplasm] -> lipa [extracellular space]

294. Lipid A transport via ABC system (periplasm to extracellular) (ijo1366_LIPAabctex)
   H2O [cytosol] + ATP [cytosol] + lipa [periplasm] -> ADP [cytosol] + Phosphate [cytosol] + H+ [cytosol] + lipa [extracellular space]

295. ijo1366_T_ECOLI_1728_F6Ptex
   f6p [extracellular space] <-> f6p [periplasm]

296. ijo1366_T_ECOLI_1729_F6Pt6_2pp
   2 Phosphate [cytosol] + f6p [periplasm] -> 2 Phosphate [periplasm] + D-fructose-6-phosphate [cytosol]

297. ijo1366_T_ECOLI_1609_PE180abcpp
   H2O [cytosol] + ATP [cytosol] + Phosphatidylethanolamine (dioctadecanoyl, n-C18:0) [cytosol] -> ADP [cytosol] + Phosphate [cytosol] + H+ [cytosol] + pe180 [periplasm]

298. ijo1366_ECOLI_1474_ATPS4rpp_nottransport
   ADP [cytosol] + Phosphate [cytosol] + 4 H+ [periplasm] <-> H2O [cytosol] + ATP [cytosol] + 3 H+ [cytosol]

299. ijo1366_T_ECOLI_1914_ILEtex
   ile-L [extracellular space] <-> ile-L [periplasm]

300. ijo1366_T_ECOLI_1844_ILEt2rpp
   H+ [periplasm] + ile-L [periplasm] <-> H+ [cytosol] + L-Isoleucine [cytosol]

301. ijo1366_T_ECOLI_1574_ILEabcpp
   H2O [cytosol] + ATP [cytosol] + ile-L [periplasm] -> ADP [cytosol] + Phosphate [cytosol] + H+ [cytosol] + L-Isoleucine [cytosol]

302. ijo1366_T_ECOLI_1954_MG2tex
   mg2 [extracellular space] <-> mg2 [periplasm]

303. ijo1366_T_ECOLI_1362_MG2t3_2pp
   2 H+ [cytosol] + mg2 [periplasm] <-> 2 H+ [periplasm] + Mg [cytosol]

304. ijo1366_T_ECOLI_1955_MG2tpp
   mg2 [periplasm] -> Mg [cytosol]

305. ijo1366_T_ECOLI_1591_MG2uabcpp
   H2O [cytosol] + ATP [cytosol] + mg2 [periplasm] -> ADP [cytosol] + Phosphate [cytosol] + H+ [cytosol] + Mg [cytosol]

306. ijo1366_T_ECOLI_1654_CGLYtex
   cgly [extracellular space] <-> cgly [periplasm]

307. ijo1366_T_ECOLI_1527_CGLYabcpp
   H2O [cytosol] + ATP [cytosol] + cgly [periplasm] -> ADP [cytosol] + Phosphate [cytosol] + H+ [cytosol] + cgly [cytosol]

308. ijo1366_T_ECOLI_1916_INDOLEtex
   indole [extracellular space] <-> indole [periplasm]

309. ijo1366_T_ECOLI_1845_INDOLEt2rpp
   H+ [periplasm] + indole [periplasm] <-> H+ [cytosol] + indole [cytosol]

310. ijo1366_T_ECOLI_1837_INDOLEt2pp
   H+ [cytosol] + indole [cytosol] -> H+ [periplasm] + indole [periplasm]

311. ijo1366_T_ECOLI_1469_ADNtex
   adn [extracellular space] <-> adn [periplasm]

312. ijo1366_T_ECOLI_1471_ADNt2rpp
   H+ [periplasm] + adn [periplasm] <-> H+ [cytosol] + adn [cytosol]

313. ijo1366_T_ECOLI_1470_ADNt2pp
   H+ [periplasm] + adn [periplasm] -> H+ [cytosol] + adn [cytosol]

314. ijo1366_T_ECOLI_1384_12DGR160tipp
   12dgr160 [periplasm] -> 1,2-Diacyl-sn-glycerol (dihexadecanoyl, n-C16:0) [cytosol]

315. ijo1366_T_ECOLI_1991_O2tpp
   O2 [periplasm] <-> O2 [cytosol]

316. ijo1366_T_ECOLI_1966_N2Otex
   n2o [extracellular space] <-> n2o [periplasm]

317. ijo1366_T_ECOLI_1967_N2Otpp
   n2o [periplasm] <-> n2o [cytosol]

318. ijo1366_T_ECOLI_1934_LYXtex
   lyx-L [extracellular space] <-> lyx-L [periplasm]

319. ijo1366_T_ECOLI_1857_LYXt2pp
   H+ [periplasm] + lyx-L [periplasm] -> H+ [cytosol] + lyx-L [cytosol]

320. ijo1366_T_ECOLI_1435_HCINNMtex
   3hcinnm [extracellular space] <-> 3hcinnm [periplasm]

321. ijo1366_T_ECOLI_1436_HCINNMt2rpp
   3hcinnm [periplasm] + H+ [periplasm] <-> 3-hydroxycinnamic acid [cytosol] + H+ [cytosol]

322. ijo1366_T_ECOLI_1466_ACSERtex
   acser [extracellular space] <-> acser [periplasm]

323. ijo1366_T_ECOLI_1443_4HOXPACDtex
   4hoxpacd [extracellular space] <-> 4hoxpacd [periplasm]

324. ijo1366_T_ECOLI_1429_2AGPA141tipp
   2tdec7eg3p [periplasm] -> 2-tetradec-7-enoyl-sn-glycerol 3-phosphate [cytosol]

325. ijo1366_T_ECOLI_1417_2AGPG181tipp
   2agpg181 [periplasm] -> 2-Acyl-sn-glycero-3-phosphoglycerol (n-C18:1) [cytosol]

326. ijo1366_T_ECOLI_1660_CMPtex
   cmp [extracellular space] <-> cmp [periplasm]

327. ijo1366_T_ECOLI_2026_SO2tex
   so2 [extracellular space] <-> so2 [periplasm]

328. ijo1366_T_ECOLI_2027_SO2tpp
   so2 [periplasm] <-> so2 [cytosol]

329. ijo1366_T_ECOLI_2040_THRPtex
   thrp [extracellular space] <-> thrp [periplasm]

330. ijo1366_T_ECOLI_1759_FRUURtex
   fruur [extracellular space] <-> fruur [periplasm]

331. ijo1366_T_ECOLI_1760_FRUURt2rpp
   H+ [periplasm] + fruur [periplasm] <-> H+ [cytosol] + fruur [cytosol]

332. ijo1366_T_ECOLI_2053_TYRPtex
   tyrp [extracellular space] <-> tyrp [periplasm]

333. ijo1366_T_ECOLI_1599_PA141abcpp
   H2O [cytosol] + ATP [cytosol] + 1,2-ditetradec-7-enoyl-sn-glycerol 3-phosphate [cytosol] -> ADP [cytosol] + Phosphate [cytosol] + H+ [cytosol] + pa141 [periplasm]

334. ijo1366_T_ECOLI_2035_TARTRtex
   tartr-L [extracellular space] <-> tartr-L [periplasm]

335. ijo1366_T_ECOLI_1577_K2L4Aabcpp
   H2O [cytosol] + ATP [cytosol] + kdo2lipid4 [cytosol] -> ADP [cytosol] + Phosphate [cytosol] + H+ [cytosol] + kdo2lipid4 [periplasm]

336. T_ECOLI_1922_K2L4Atex
   kdo2lipid4 [periplasm] -> kdo2-lipid iva [extracellular space]

337. KDO(2)-lipid IV A transport via ABC system (periplasm to extracellular) (ijo1366_K2L4Aabctex)
   H2O [cytosol] + ATP [cytosol] + kdo2lipid4 [periplasm] -> ADP [cytosol] + Phosphate [cytosol] + H+ [cytosol] + kdo2-lipid iva [extracellular space]

338. ijo1366_T_ECOLI_1705_DINStex
   din [extracellular space] <-> din [periplasm]

339. ijo1366_T_ECOLI_1706_DINSt2pp
   H+ [periplasm] + din [periplasm] -> H+ [cytosol] + Deoxyinosine [cytosol]

340. ijo1366_T_ECOLI_1427_2AGPA181tipp
   2odec11eg3p [periplasm] -> 2-octadec-11-enoyl-sn-glycerol 3-phosphate [cytosol]

341. ijo1366_T_ECOLI_1964_MSO3tex
   mso3 [extracellular space] <-> mso3 [periplasm]

342. ijo1366_T_ECOLI_1593_MSO3abcpp
   H2O [cytosol] + ATP [cytosol] + mso3 [periplasm] -> ADP [cytosol] + Phosphate [cytosol] + H+ [cytosol] + mso3 [cytosol]

343. ijo1366_T_ECOLI_1430_2AGPA140tipp
   2tdecg3p [periplasm] -> 2-tetradecanoyl-sn-glycerol 3-phosphate [cytosol]

344. ijo1366_T_ECOLI_1925_3PEPTtex
   LalaDgluMdap [extracellular space] <-> LalaDgluMdap [periplasm]

345. ijo1366_ECOLI_1926_3PEPTabcpp_nottransport
   H2O [cytosol] + ATP [cytosol] + LalaDgluMdap [periplasm] -> ADP [cytosol] + Phosphate [cytosol] + H+ [cytosol] + L-alanine-D-glutamate-meso-2,6-diaminoheptanedioate [cytosol]

346. ijo1366_T_ECOLI_1781_GALCTNtex
   galctn-D [extracellular space] <-> galctn-D [periplasm]

347. ijo1366_T_ECOLI_1782_GALCTNt2pp
   H+ [periplasm] + galctn-D [periplasm] -> H+ [cytosol] + galctn-D [cytosol]

348. ijo1366_T_ECOLI_1700_DGSNtex
   dgsn [extracellular space] <-> Deoxyguanosine [periplasm]

349. ijo1366_T_ECOLI_1701_DGSNt2pp
   H+ [periplasm] + Deoxyguanosine [periplasm] -> H+ [cytosol] + Deoxyguanosine [cytosol]

350. ijo1366_T_ECOLI_1906_HDCEAtexi
   hdcea [extracellular space] -> hdcea [periplasm]

351. ijo1366_ECOLI_1532_FACOAL161t2pp_nottransport
   ATP [cytosol] + CoA [cytosol] + H+ [periplasm] + hdcea [periplasm] -> PPi [cytosol] + AMP [cytosol] + H+ [cytosol] + Hexadecenoyl-CoA (n-C16:1CoA) [cytosol]

352. ijo1366_T_ECOLI_1418_2AGPA120tipp
   2ddecg3p [periplasm] -> 2-dodecanoyl-sn-glycerol 3-phosphate [cytosol]

353. ijo1366_T_ECOLI_1838_Htex
   h [extracellular space] <-> H+ [periplasm]

354. ijo1366_T_ECOLI_1416_2AGPG180tipp
   2agpg180 [periplasm] -> 2-Acyl-sn-glycero-3-phosphoglycerol (n-C18:0) [cytosol]

355. ijo1366_T_ECOLI_1901_H2Otpp
   H2O [periplasm] <-> H2O [cytosol]

356. T_ECOLI_1374_MPTG
   2 uaagmda [cytosol] -> 2 H+ [cytosol] + 2 C03543 [cytosol] + murein5p5p [periplasm]

357. ECOLI_1965_MPTG2_nottransport
   uaagmda [cytosol] + murein5p5p [periplasm] -> H+ [cytosol] + C03543 [cytosol] + murein5p5p5p [periplasm]

358. Murein polymerizing transglycosylase 2 (three linked units) (ijo1366_MPTG2)
   uaagmda [cytosol] + murein5p5p [periplasm] -> H+ [cytosol] + udcpdp [cytosol] + murein5p5p5p [periplasm]

359. ijo1366_T_ECOLI_1802_GLCRtex
   glcr [extracellular space] <-> glcr [periplasm]

360. ijo1366_T_ECOLI_1803_GLCRt2rpp
   H+ [periplasm] + glcr [periplasm] <-> H+ [cytosol] + glcr [cytosol]

361. ijo1366_T_ECOLI_1472_ADOCBLtonex
   H+ [periplasm] + adocbl [extracellular space] -> H+ [cytosol] + adocbl [periplasm]

362. ijo1366_T_ECOLI_1473_ADOCBLabcpp
   H2O [cytosol] + ATP [cytosol] + adocbl [periplasm] -> ADP [cytosol] + Phosphate [cytosol] + H+ [cytosol] + adocbl [cytosol]

363. ijo1366_T_ECOLI_1385_12DGR161tipp
   12dgr161 [periplasm] -> 1,2-Diacyl-sn-glycerol (dihexadec-9-enoyl, n-C16:1) [cytosol]

364. ECOLI_1719_ECA4COLIPAtex_nottransport
   eca4colipa [periplasm] -> eca4colipa [extracellular space]

365. ijo1366_T_ECOLI_1610_PE181abcpp
   H2O [cytosol] + ATP [cytosol] + Phosphatidylethanolamine (dioctadec-11-enoyl, n-C18:1) [cytosol] -> ADP [cytosol] + Phosphate [cytosol] + H+ [cytosol] + pe181 [periplasm]

366. ijo1366_T_ECOLI_2017_PTRCtex
   ptrc [extracellular space] <-> ptrc [periplasm]

367. ijo1366_T_ECOLI_1629_PTRCabcpp
   H2O [cytosol] + ATP [cytosol] + ptrc [periplasm] -> ADP [cytosol] + Phosphate [cytosol] + H+ [cytosol] + Putrescine [cytosol]

368. ijo1366_T_ECOLI_1873_PTRCt2pp
   H+ [periplasm] + ptrc [periplasm] -> H+ [cytosol] + Putrescine [cytosol]

369. ijo1366_T_ECOLI_1428_2AGPA180tipp
   2odecg3p [periplasm] -> 2-octadecanoyl-sn-glycerol 3-phosphate [cytosol]

370. ijo1366_T_ECOLI_1618_PGP120abcpp
   H2O [cytosol] + ATP [cytosol] + Phosphatidylglycerophosphate (didodecanoyl, n-C12:0) [cytosol] -> ADP [cytosol] + Phosphate [cytosol] + H+ [cytosol] + pgp120 [periplasm]

371. ijo1366_T_ECOLI_1439_3UMPtex
   3ump [extracellular space] <-> 3ump [periplasm]

372. ijo1366_T_ECOLI_1820_GLYCtpp
   glyc [cytosol] <-> glyc [periplasm]

373. ijo1366_T_ECOLI_1821_GLYCtex
   glyc [extracellular space] <-> glyc [periplasm]

374. ijo1366_T_ECOLI_1900_H2Otex
   h2o [extracellular space] <-> H2O [periplasm]

375. ijo1366_T_ECOLI_1382_12DGR140tipp
   12dgr140 [periplasm] -> 1,2-Diacyl-sn-glycerol (ditetradecanoyl, n-C14:0) [cytosol]

376. ijo1366_T_ECOLI_1745_FEENTERtonex
   H+ [periplasm] + feenter [extracellular space] -> H+ [cytosol] + feenter [periplasm]

377. ijo1366_T_ECOLI_1557_FEENTERabcpp
   H2O [cytosol] + ATP [cytosol] + feenter [periplasm] -> ADP [cytosol] + Phosphate [cytosol] + H+ [cytosol] + feenter [cytosol]

378. T_ECOLI_1742_FECRMUtpp
   H+ [periplasm] + fecrm-un [cytosol] -> H+ [cytosol] + fecrm-un [periplasm]

379. T_ECOLI_1743_FECRMUtex
   H+ [periplasm] + fecrm-un [periplasm] -> H+ [cytosol] + fecrm-un [extracellular space]

380. Ferrichrome (minus Fe) secretion (to extracellular) (ijo1366_FECRMUtex)
   H+ [periplasm] + fecrm-un [periplasm] -> H+ [cytosol] + fecrm-un [extracellular space]

381. ijo1366_T_ECOLI_2066_URItex
   uri [extracellular space] <-> uri [periplasm]

382. ijo1366_T_ECOLI_1889_URIt2pp
   H+ [periplasm] + uri [periplasm] -> H+ [cytosol] + uri [cytosol]

383. ijo1366_T_ECOLI_1890_URIt2rpp
   H+ [periplasm] + uri [periplasm] <-> H+ [cytosol] + uri [cytosol]

384. ijo1366_T_ECOLI_1407_2AGPE160tipp
   2agpe160 [periplasm] -> 2-Acyl-sn-glycero-3-phosphoethanolamine (n-C16:0) [cytosol]

385. ijo1366_T_ECOLI_1675_CSNtex
   csn [extracellular space] <-> csn [periplasm]

386. ijo1366_T_ECOLI_1676_CSNt2pp
   H+ [periplasm] + csn [periplasm] -> H+ [cytosol] + csn [cytosol]

387. ijo1366_T_ECOLI_1778_GAL1Ptex
   gal1p [extracellular space] <-> gal1p [periplasm]

388. ijo1366_T_ECOLI_1937_MALTtexi
   malt [extracellular space] -> Maltose [periplasm]

389. ijo1366_T_ECOLI_1582_MALTabcpp
   H2O [cytosol] + ATP [cytosol] + Maltose [periplasm] -> ADP [cytosol] + Phosphate [cytosol] + H+ [cytosol] + Maltose [cytosol]

390. ijo1366_T_ECOLI_1691_DADNtex
   dad-2 [extracellular space] <-> dad-2 [periplasm]

391. ijo1366_T_ECOLI_1692_DADNt2pp
   H+ [periplasm] + dad-2 [periplasm] -> H+ [cytosol] + dad-2 [cytosol]

392. ijo1366_T_ECOLI_2025_SKMtex
   skm [extracellular space] <-> skm [periplasm]

393. ijo1366_T_ECOLI_1878_SKMt2pp
   H+ [periplasm] + skm [periplasm] -> H+ [cytosol] + skm [cytosol]

394. ijo1366_T_ECOLI_1608_PE161abcpp
   H2O [cytosol] + ATP [cytosol] + Phosphatidylethanolamine (dihexadec-9enoyl, n-C16:1) [cytosol] -> ADP [cytosol] + Phosphate [cytosol] + H+ [cytosol] + pe161 [periplasm]

395. ijo1366_T_ECOLI_1702_DHAtex
   dha [extracellular space] <-> dha [periplasm]

396. ijo1366_T_ECOLI_1703_DHAtpp
   dha [periplasm] <-> dha [cytosol]

397. ijo1366_T_ECOLI_1913_IDONtex
   idon-L [extracellular space] <-> idon-L [periplasm]

398. ijo1366_T_ECOLI_1843_IDONt2rpp
   H+ [periplasm] + idon-L [periplasm] <-> H+ [cytosol] + idon-L [cytosol]

399. ijo1366_T_ECOLI_1704_DIMPtex
   dimp [extracellular space] <-> dimp [periplasm]

400. ijo1366_T_ECOLI_1950_METDtex
   met-D [extracellular space] <-> met-D [periplasm]

401. ijo1366_T_ECOLI_1587_METDabcpp
   H2O [cytosol] + ATP [cytosol] + met-D [periplasm] -> ADP [cytosol] + Phosphate [cytosol] + H+ [cytosol] + met-D [cytosol]

402. ijo1366_ECOLI_2060_ULA4Ntppi_nottransport
   Undecaprenyl phosphate-4-amino-4-deoxy-L-arabinose [cytosol] -> uLa4n [periplasm]

403. ijo1366_T_ECOLI_2044_TMAOtex
   tmao [extracellular space] <-> tmao [periplasm]

404. ijo1366_T_ECOLI_1977_NH4tpp
   nh4 [periplasm] <-> NH3 [cytosol]

405. ijo1366_T_ECOLI_1511_ASCBtex
   ascb-L [extracellular space] <-> ascb-L [periplasm]

406. ijo1366_T_ECOLI_1512_ASCBptspp
   ascb-L [periplasm] + Phosphoenolpyruvate [cytosol] -> Pyruvate [cytosol] + L-ascorbate-6-phosphate [cytosol]

407. ijo1366_T_ECOLI_1415_2AGPG161tipp
   2agpg161 [periplasm] -> 2-Acyl-sn-glycero-3-phosphoglycerol (n-C16:1) [cytosol]

408. ijo1366_T_ECOLI_2029_SO4tex
   so4 [extracellular space] <-> so4 [periplasm]

409. ijo1366_T_ECOLI_1631_SULabcpp
   H2O [cytosol] + ATP [cytosol] + so4 [periplasm] -> ADP [cytosol] + Phosphate [cytosol] + Sulfate [cytosol] + H+ [cytosol]

410. Sulfate transport in via proton symport (periplasm to cytoplasm) (ijo1366_SO4t2pp)
   so4 [periplasm] + H+ [periplasm] -> Sulfate [cytosol] + H+ [cytosol]

411. ijo1366_T_ECOLI_2056_UDPACGALtex
   udpacgal [extracellular space] <-> udpacgal [periplasm]

412. ijo1366_T_ECOLI_1994_OCDCEAtexi
   ocdcea [extracellular space] -> ocdcea [periplasm]

413. ijo1366_ECOLI_1535_FACOAL181t2pp_nottransport
   ATP [cytosol] + CoA [cytosol] + H+ [periplasm] + ocdcea [periplasm] -> PPi [cytosol] + AMP [cytosol] + H+ [cytosol] + Octadecenoyl-CoA (n-C18:1CoA) [cytosol]

414. ijo1366_T_ECOLI_1794_GDPtex
   gdp [extracellular space] <-> gdp [periplasm]

415. ijo1366_ECOLI_1540_COLIPAabcpp_nottransport
   H2O [cytosol] + ATP [cytosol] + Core oligosaccharide lipid A [cytosol] -> ADP [cytosol] + Phosphate [cytosol] + H+ [cytosol] + colipa [periplasm]

416. ECOLI_1666_COLIPAtex_nottransport
   colipa [periplasm] -> colipa [extracellular space]

417. Core oligosaccharide lipid A transport via ABC system (periplasm to extracellular) (ijo1366_COLIPAabctex)
   H2O [cytosol] + ATP [cytosol] + colipa [periplasm] -> ADP [cytosol] + Phosphate [cytosol] + H+ [cytosol] + colipa [extracellular space]

418. ijo1366_T_ECOLI_1933_LYStex
   lys-L [extracellular space] <-> lys-L [periplasm]

419. ijo1366_T_ECOLI_1856_LYSt2pp
   lys-L [periplasm] + H+ [periplasm] -> L-Lysine [cytosol] + H+ [cytosol]

420. ijo1366_T_ECOLI_1855_LYSt3pp
   L-Lysine [cytosol] + H+ [periplasm] -> lys-L [periplasm] + H+ [cytosol]

421. ijo1366_T_ECOLI_1394_CADVtpp
   lys-L [periplasm] + H+ [periplasm] + 15dap [cytosol] -> L-Lysine [cytosol] + H+ [cytosol] + 15dap [periplasm]

422. ijo1366_T_ECOLI_1395_DAPtex
   15dap [extracellular space] <-> 15dap [periplasm]

423. ijo1366_T_ECOLI_1581_LYSabcpp
   H2O [cytosol] + ATP [cytosol] + lys-L [periplasm] -> ADP [cytosol] + Phosphate [cytosol] + L-Lysine [cytosol] + H+ [cytosol]

424. ijo1366_T_ECOLI_1397_23CCMPtex
   23ccmp [extracellular space] <-> 23ccmp [periplasm]

425. ijo1366_T_ECOLI_1708_DMSOtex
   dmso [extracellular space] <-> DMSO [periplasm]

426. ijo1366_T_ECOLI_1513_ASNtex
   asn-L [extracellular space] <-> asn-L [periplasm]

427. ijo1366_T_ECOLI_1514_ASNabcpp
   H2O [cytosol] + ATP [cytosol] + asn-L [periplasm] -> ADP [cytosol] + Phosphate [cytosol] + H+ [cytosol] + L-Asparagine [cytosol]

428. ijo1366_T_ECOLI_1515_ASNt2rpp
   H+ [periplasm] + asn-L [periplasm] <-> H+ [cytosol] + L-Asparagine [cytosol]

429. ijo1366_T_ECOLI_1833_GTPtex
   gtp [extracellular space] <-> gtp [periplasm]

430. ijo1366_T_ECOLI_1710_DOPAtex
   dopa [extracellular space] <-> dopa [periplasm]

431. ijo1366_T_ECOLI_1796_GLCtex
   glc-D [extracellular space] <-> glc-D [periplasm]

432. ijo1366_T_ECOLI_1797_GLCt2pp
   glc-D [periplasm] + H+ [periplasm] -> D-Glucose [cytosol] + H+ [cytosol]

433. ijo1366_T_ECOLI_1799_GLCptspp
   glc-D [periplasm] + Phosphoenolpyruvate [cytosol] -> Pyruvate [cytosol] + D-glucose-6-phosphate [cytosol]

434. ijo1366_T_ECOLI_1565_GLCabcpp
   H2O [cytosol] + ATP [cytosol] + glc-D [periplasm] -> ADP [cytosol] + Phosphate [cytosol] + D-Glucose [cytosol] + H+ [cytosol]

435. ijo1366_T_ECOLI_1396_23CAMPtex
   23camp [extracellular space] <-> 23camp [periplasm]

436. ijo1366_T_ECOLI_1822_GLYC2Ptex
   glyc2p [extracellular space] <-> glyc2p [periplasm]

437. Sn-Glycerol 2-phosphate transport via ABC system (periplasm) (ijo1366_GLYC2Pabcpp)
   H2O [cytosol] + ATP [cytosol] + glyc2p [periplasm] -> ADP [cytosol] + Phosphate [cytosol] + H+ [cytosol] + Glycerol 2-phosphate; C02979 [cytosol]

438. ijo1366_T_ECOLI_1434_3GMPtex
   3gmp [extracellular space] <-> 3gmp [periplasm]

439. ijo1366_T_ECOLI_1664_COBALT2tex
   cobalt2 [extracellular space] <-> cobalt2 [periplasm]

440. ijo1366_T_ECOLI_1665_COBALT2tpp
   cobalt2 [periplasm] -> Co2+ [cytosol]

441. ijo1366_T_ECOLI_1539_COBALT2abcpp
   H2O [cytosol] + ATP [cytosol] + Co2+ [cytosol] -> ADP [cytosol] + Phosphate [cytosol] + H+ [cytosol] + cobalt2 [periplasm]

442. ijo1366_T_ECOLI_1663_COBALT2t3pp
   H+ [periplasm] + Co2+ [cytosol] -> H+ [cytosol] + cobalt2 [periplasm]

443. ijo1366_T_ECOLI_1381_12DGR120tipp
   12dgr120 [periplasm] -> 1,2-Diacyl-sn-glycerol (didodecanoyl, n-C12:0) [cytosol]

444. ijo1366_T_ECOLI_1807_GLNtex
   gln-L [extracellular space] <-> gln-L [periplasm]

445. ijo1366_T_ECOLI_1566_GLNabcpp
   H2O [cytosol] + ATP [cytosol] + gln-L [periplasm] -> ADP [cytosol] + Phosphate [cytosol] + L-Glutamine [cytosol] + H+ [cytosol]

446. ijo1366_T_ECOLI_1402_26DAHtex
   26dap-M [extracellular space] <-> 26dap-M [periplasm]

447. ijo1366_T_ECOLI_1403_DAPabcpp
   H2O [cytosol] + ATP [cytosol] + 26dap-M [periplasm] -> ADP [cytosol] + Phosphate [cytosol] + H+ [cytosol] + 26dap-M [cytosol]

448. ijo1366_T_ECOLI_1619_PGP140abcpp
   H2O [cytosol] + ATP [cytosol] + Phosphatidylglycerophosphate (ditetradecanoyl, n-C14:0) [cytosol] -> ADP [cytosol] + Phosphate [cytosol] + H+ [cytosol] + pgp140 [periplasm]

449. ijo1366_ECOLI_2062_ECAtpp_nottransport
   Undecaprenyl-diphospho N-acetylglucosamine-N-acetylmannosaminuronate-N-acetamido-4,6-dideoxy-D-galactose [cytosol] -> unagamuf [periplasm]

450. ijo1366_T_ECOLI_2000_PEAMNtex
   peamn [extracellular space] <-> peamn [periplasm]

451. ijo1366_T_ECOLI_2019_R5Ptex
   r5p [extracellular space] <-> r5p [periplasm]

452. ijo1366_T_ECOLI_1921_Ktex
   k [extracellular space] <-> k [periplasm]

453. ijo1366_T_ECOLI_1849_Kt2pp
   H+ [periplasm] + k [periplasm] -> H+ [cytosol] + K+ [cytosol]

454. ijo1366_T_ECOLI_1576_Kabcpp
   H2O [cytosol] + ATP [cytosol] + k [periplasm] -> ADP [cytosol] + Phosphate [cytosol] + H+ [cytosol] + K+ [cytosol]

455. ijo1366_T_ECOLI_2061_UMPtex
   ump [extracellular space] <-> ump [periplasm]

456. ijo1366_T_ECOLI_1915_IMPtex
   imp [extracellular space] <-> imp [periplasm]

457. ijo1366_T_ECOLI_1962_MOBDtex
   mobd [extracellular space] <-> mobd [periplasm]

458. ijo1366_T_ECOLI_1592_MOBDabcpp
   H2O [cytosol] + ATP [cytosol] + mobd [periplasm] -> ADP [cytosol] + Phosphate [cytosol] + H+ [cytosol] + Molybdate [cytosol]

459. ijo1366_T_ECOLI_1412_2AGPG140tipp
   2agpg140 [periplasm] -> 2-Acyl-sn-glycero-3-phosphoglycerol (n-C14:0) [cytosol]

460. ijo1366_T_ECOLI_1951_METtex
   met-L [extracellular space] <-> met-L [periplasm]

461. ijo1366_T_ECOLI_1588_METabcpp
   H2O [cytosol] + ATP [cytosol] + met-L [periplasm] -> ADP [cytosol] + Phosphate [cytosol] + L-Methionine [cytosol] + H+ [cytosol]

462. ijo1366_T_ECOLI_2063_URAtex
   ura [extracellular space] <-> ura [periplasm]

463. ijo1366_T_ECOLI_1888_URAt2rpp
   H+ [periplasm] + ura [periplasm] <-> H+ [cytosol] + ura [cytosol]

464. ijo1366_T_ECOLI_1887_URAt2pp
   H+ [periplasm] + ura [periplasm] -> H+ [cytosol] + ura [cytosol]

465. ijo1366_T_ECOLI_1917_INSTtex
   inost [extracellular space] <-> inost [periplasm]

466. T_ECOLI_1659_CLtex
   Chloride [extracellular space] <-> C00115 [periplasm]

467. T_ECOLI_1358_CLt3_2pp
   H+ [cytosol] + 2 C00115 [periplasm] -> H+ [periplasm] + 2 C00115 [cytosol]

468. ijo1366_T_ECOLI_1432_3AMPtex
   3amp [extracellular space] <-> 3amp [periplasm]

469. ijo1366_T_ECOLI_1902_H2O2tex
   h2o2 [extracellular space] <-> h2o2 [periplasm]

470. ijo1366_T_ECOLI_1388_12PPDRtex
   12ppd-R [extracellular space] <-> 12ppd-R [periplasm]

471. ijo1366_T_ECOLI_1389_12PPDRtpp
   12ppd-R [periplasm] <-> 12ppd-R [cytosol]

472. ijo1366_T_ECOLI_1613_PG141abcpp
   H2O [cytosol] + ATP [cytosol] + Phosphatidylglycerol (ditetradec-7-enoyl, n-C14:1) [cytosol] -> ADP [cytosol] + Phosphate [cytosol] + H+ [cytosol] + pg141 [periplasm]

473. ijo1366_T_ECOLI_1770_G3PGtex
   g3pg [extracellular space] <-> g3pg [periplasm]

474. ijo1366_T_ECOLI_1561_G3PGabcpp
   H2O [cytosol] + ATP [cytosol] + g3pg [periplasm] -> ADP [cytosol] + Phosphate [cytosol] + H+ [cytosol] + Glycerophosphoglycerol [cytosol]

475. T_ECOLI_1049_DM_HMFURN
   4-hydroxy-5-methyl-3(2H)-furanone [cytosol] -> 4-hydroxy-5-methyl-3(2H)-furanone [extracellular space]

476. ijo1366_T_ECOLI_1602_PA180abcpp
   H2O [cytosol] + ATP [cytosol] + 1,2-dioctadecanoyl-sn-glycerol 3-phosphate [cytosol] -> ADP [cytosol] + Phosphate [cytosol] + H+ [cytosol] + pa180 [periplasm]

477. ijo1366_T_ECOLI_1974_NACtex
   nac [extracellular space] <-> nac [periplasm]

478. ijo1366_T_ECOLI_1975_NACtpp
   nac [periplasm] -> Niacin [cytosol]

479. ijo1366_T_ECOLI_2030_SPMDtex
   spmd [extracellular space] <-> spmd [periplasm]

480. ijo1366_T_ECOLI_1632_SPMDabcpp
   H2O [cytosol] + ATP [cytosol] + spmd [periplasm] -> ADP [cytosol] + Phosphate [cytosol] + H+ [cytosol] + Spermidine [cytosol]

481. Spermidine transport out via proton antiport (periplasm) (ijo1366_SPMDt3pp)
   H+ [periplasm] + Spermidine [cytosol] -> H+ [cytosol] + spmd [periplasm]

482. ijo1366_T_ECOLI_2051_TYMtex
   tym [extracellular space] <-> tym [periplasm]

483. ijo1366_T_ECOLI_1667_CPGNUtpp
   H+ [periplasm] + cpgn-un [cytosol] -> H+ [cytosol] + cpgn-un [periplasm]

484. ijo1366_T_ECOLI_1668_CPGNUtex
   H+ [periplasm] + cpgn-un [periplasm] -> H+ [cytosol] + cpgn-un [extracellular space]

485. ijo1366_T_ECOLI_1696_DCYTtex
   dcyt [extracellular space] <-> dcyt [periplasm]

486. ijo1366_T_ECOLI_1697_DCYTt2pp
   H+ [periplasm] + dcyt [periplasm] -> H+ [cytosol] + Deoxycytidine [cytosol]

487. ijo1366_T_ECOLI_1383_12DGR141tipp
   12dgr141 [periplasm] -> 1,2-Diacyl-sn-glycerol (ditetradec-7-enoyl, n-C14:1) [cytosol]

488. ijo1366_T_ECOLI_2011_PPPNtex
   pppn [extracellular space] <-> Phenylpropanoate [periplasm]

489. ijo1366_T_ECOLI_1870_PPPNt2rpp
   H+ [periplasm] + Phenylpropanoate [periplasm] <-> H+ [cytosol] + Phenylpropanoate [cytosol]

490. ijo1366_T_ECOLI_1791_GAMAN6Ptex
   gam6p [extracellular space] <-> gam6p [periplasm]

491. ijo1366_T_ECOLI_1792_GAM6Pt6_2pp
   2 Phosphate [cytosol] + gam6p [periplasm] -> 2 Phosphate [periplasm] + gam6p [cytosol]

492. ijo1366_T_ECOLI_1646_CA2t3pp
   Ca2+ [cytosol] + H+ [periplasm] -> ca2 [periplasm] + H+ [cytosol]

493. ijo1366_T_ECOLI_1738_FE3DHBZStonex
   H+ [periplasm] + fe3dhbzs [extracellular space] -> H+ [cytosol] + fe3dhbzs [periplasm]

494. ijo1366_T_ECOLI_1554_FE3DHBZSabcpp
   H2O [cytosol] + ATP [cytosol] + fe3dhbzs [periplasm] -> ADP [cytosol] + Phosphate [cytosol] + H+ [cytosol] + Ferric 2,3-dihydroxybenzoylserine [cytosol]

495. ijo1366_T_ECOLI_1956_MINOHPtexi
   minohp [extracellular space] -> minohp [periplasm]

496. ijo1366_T_ECOLI_2049_TTDCEAtexi
   ttdcea [extracellular space] -> ttdcea [periplasm]

497. ijo1366_ECOLI_1538_FACOAL141t2pp_nottransport
   ATP [cytosol] + CoA [cytosol] + H+ [periplasm] + ttdcea [periplasm] -> PPi [cytosol] + AMP [cytosol] + H+ [cytosol] + Tetradecenoyl-CoA (n-C14:1CoA) [cytosol]

498. ijo1366_T_ECOLI_2024_SERtex
   ser-L [extracellular space] <-> ser-L [periplasm]

499. ijo1366_T_ECOLI_1795_GLCtexi
   glc-D [extracellular space] -> glc-D [periplasm]

500. ijo1366_T_ECOLI_2048_TTDCAtexi
   ttdca [extracellular space] -> ttdca [periplasm]

501. ijo1366_ECOLI_1537_FACOAL140t2pp_nottransport
   ATP [cytosol] + CoA [cytosol] + H+ [periplasm] + ttdca [periplasm] -> PPi [cytosol] + AMP [cytosol] + H+ [cytosol] + tdcoa [cytosol]

502. ijo1366_T_ECOLI_1695_DCMPtex
   dcmp [extracellular space] <-> dcmp [periplasm]

503. ijo1366_T_ECOLI_1624_PGP181abcpp
   H2O [cytosol] + ATP [cytosol] + Phosphatidylglycerophosphate (dioctadec-11-enoyl, n-C18:1) [cytosol] -> ADP [cytosol] + Phosphate [cytosol] + H+ [cytosol] + pgp181 [periplasm]

504. ijo1366_T_ECOLI_1949_MELIBtex
   melib [extracellular space] <-> melib [periplasm]

505. ijo1366_T_ECOLI_1859_MELIBt2pp
   H+ [periplasm] + melib [periplasm] -> H+ [cytosol] + melib [cytosol]

506. ijo1366_T_ECOLI_1858_MELIBt3ipp
   H+ [periplasm] + melib [cytosol] -> H+ [cytosol] + melib [periplasm]

507. ijo1366_T_ECOLI_1607_PE160abcpp
   H2O [cytosol] + ATP [cytosol] + Phosphatidylethanolamine (dihexadecanoyl, n-C16:0) [cytosol] -> ADP [cytosol] + Phosphate [cytosol] + H+ [cytosol] + pe160 [periplasm]

508. ijo1366_T_ECOLI_1905_HDCAtexi
   hdca [extracellular space] -> hdca [periplasm]

509. ijo1366_ECOLI_1531_FACOAL160t2pp_nottransport
   ATP [cytosol] + CoA [cytosol] + H+ [periplasm] + hdca [periplasm] -> PPi [cytosol] + AMP [cytosol] + H+ [cytosol] + Palmitoyl-CoA [cytosol]

510. ijo1366_T_ECOLI_1920_ISETACtex
   isetac [extracellular space] <-> isetac [periplasm]

511. ijo1366_T_ECOLI_1575_ISETACabcpp
   H2O [cytosol] + ATP [cytosol] + isetac [periplasm] -> ADP [cytosol] + Phosphate [cytosol] + H+ [cytosol] + isetac [cytosol]

512. ijo1366_T_ECOLI_1942_MALTTTRtexi
   maltttr [extracellular space] -> maltttr [periplasm]

513. ijo1366_T_ECOLI_1586_MALTTTRabcpp
   H2O [cytosol] + ATP [cytosol] + maltttr [periplasm] -> ADP [cytosol] + Phosphate [cytosol] + H+ [cytosol] + maltttr [cytosol]

514. T_ECOLI_1746_FEOXAMUtpp
   H+ [periplasm] + feoxam-un [cytosol] -> H+ [cytosol] + feoxam-un [periplasm]

515. T_ECOLI_1747_FEOXAMUtex
   H+ [periplasm] + feoxam-un [periplasm] -> H+ [cytosol] + feoxam-un [extracellular space]

516. Ferroxamine (minus Fe3) secretion (to extracellular) (ijo1366_FEOXAMUtex)
   H+ [periplasm] + feoxam-un [periplasm] -> H+ [cytosol] + feoxam-un [extracellular space]

517. ijo1366_T_ECOLI_1995_OCTAtex
   octanoate [extracellular space] <-> octa [periplasm]

518. ijo1366_ECOLI_1536_FACOAL80t2pp_nottransport
   ATP [cytosol] + CoA [cytosol] + H+ [periplasm] + octa [periplasm] -> PPi [cytosol] + AMP [cytosol] + H+ [cytosol] + occoa [cytosol]

519. ijo1366_T_ECOLI_1494_AMPtex
   amp [extracellular space] <-> amp [periplasm]

520. ijo1366_T_ECOLI_1717_DURItex
   duri [extracellular space] <-> duri [periplasm]

521. ijo1366_T_ECOLI_1718_DURIt2pp
   H+ [periplasm] + duri [periplasm] -> H+ [cytosol] + Deoxyuridine [cytosol]

522. ijo1366_T_ECOLI_2020_RIBtex
   rib-D [extracellular space] <-> rib-D [periplasm]

523. ijo1366_T_ECOLI_1630_RIBabcpp
   H2O [cytosol] + ATP [cytosol] + rib-D [periplasm] -> ADP [cytosol] + Phosphate [cytosol] + H+ [cytosol] + rib-D [cytosol]

524. ijo1366_T_ECOLI_1370_THD2pp
   NADH [cytosol] + NADP [cytosol] + 2 H+ [periplasm] -> NAD [cytosol] + NADPH [cytosol] + 2 H+ [cytosol]

525. ijo1366_T_ECOLI_1480_BALAtex
   ala-B [extracellular space] <-> ala-B [periplasm]

526. ijo1366_T_ECOLI_1481_BALAt2pp
   H+ [periplasm] + ala-B [periplasm] -> H+ [cytosol] + ala-B [cytosol]

527. ijo1366_T_ECOLI_2058_UDPGALtex
   udpgal [extracellular space] <-> udpgal [periplasm]

528. ijo1366_T_ECOLI_1444_5DGLCNtex
   5dglcn [extracellular space] <-> 5dglcn [periplasm]

529. ijo1366_T_ECOLI_1445_5DGLCNt2rpp
   H+ [periplasm] + 5dglcn [periplasm] <-> H+ [cytosol] + 5dglcn [cytosol]

530. ijo1366_T_ECOLI_1952_METSOX2tex
   metsox-R-L [extracellular space] <-> metsox-R-L [periplasm]

531. T_ECOLI_1589_METSOX2abcpp
   H2O [cytosol] + ATP [cytosol] + metsox-R-L [periplasm] -> ADP [cytosol] + Phosphate [cytosol] + H+ [cytosol] + metsox-R-L [cytosol]

532. L-methionine R-oxide transport via ABC system (periplasm) (ijo1366_METSOX2abcpp)
   H2O [cytosol] + ATP [cytosol] + metsox-R-L [periplasm] -> ADP [cytosol] + Phosphate [cytosol] + H+ [cytosol] + L-methionine-R-sulfoxide; C15998 [cytosol]

533. ijo1366_T_ECOLI_2057_UDPGtex
   udpg [extracellular space] <-> udpg [periplasm]

534. ijo1366_T_ECOLI_1832_GTHRDtex
   gthrd [extracellular space] <-> gthrd [periplasm]

535. ijo1366_T_ECOLI_1571_GTHRDabcpp
   H2O [cytosol] + ATP [cytosol] + gthrd [periplasm] -> ADP [cytosol] + Phosphate [cytosol] + GSH [cytosol] + H+ [cytosol]